AGORA2 Streptococcus agalactiae LMG 15095: Terpenoid backbone biosynthesis
Organism: Streptococcus agalactiae LMG 15095
8 reactions and 6 genes.

- 2-trans,6-trans,10-trans-geranylgeranyl diphosphate(3-) + Isopentenyl diphosphate -> all-trans-Pentaprenyl diphosphate + Diphosphate in the cytosol. geranylgeranyltranstransferase (EC 2.5.1.81), encoded by SAG0091_RS111835.
- Isopentenyl diphosphate + all-trans-Pentaprenyl diphosphate -> all-trans-Hexaprenyl diphosphate + Diphosphate in the cytosol. trans-pentaprenyltranstransferase (EC 2.5.1.90), encoded by SAG0091_RS111835.
- all-trans-Hexaprenyl diphosphate + Isopentenyl diphosphate -> all-trans-Heptaprenyl diphosphate + Diphosphate in the cytosol. trans-hexaprenyltranstransferase (EC 2.5.1.30), encoded by unknown gene and SAG0091_RS111835.
- all-trans-Heptaprenyl diphosphate + Isopentenyl diphosphate -> all-trans-Octaprenyl diphosphate + Diphosphate in the cytosol. all-trans-Heptaprenyltransferase (EC 2.5.1.90), no gene assigned.
- Dimethylallyl diphosphate + Leachianone G <-> Diphosphate + Sophoraflavanone G in the cytosol. dimethylallyl-diphosphate:leachianone-G 2-dimethylallyltransferase, encoded by SAG0091_RS114155.
- 2-C-methyl-D-erythritol 4-phosphate + CTP + H+ -> 4-(cytidine 5-diphospho)-2-C-methyl-D-erythritol + Diphosphate in the cytosol. 2-C-methyl-D-erythritol 4-phosphate cytidylyltransferase (EC 2.7.7.60), encoded by WP_001865311.1 or SAG0091_RS115775.
- 4-(cytidine 5-diphospho)-2-C-methyl-D-erythritol + ATP -> 2-phospho-4-(cytidine 5-diphospho)-2-C-methyl-D-erythritol + ADP + H+ in the cytosol. 4-(cytidine 5-diphospho)-2-C-methyl-D-erythritol kinase (EC 2.7.1.148), encoded by SAG0091_RS116055.
- H2O + O2 + Prenyl-L-cysteine -> L-cysteine + Hydrogen peroxide + Prenal in the cytosol. S-prenyl-L-cysteine:oxygen oxidoreductase, encoded by WP_000438899.1.

Genes: SAG0091_RS116055, SAG0091_RS111835, SAG0091_RS114155, WP_001865311.1, SAG0091_RS115775, WP_000438899.1